One subsystem of KBase model GCF_000195715.1, a genome-scale metabolic model of Bordetella pertussis Tohama I: 3 reactions and 1 gene.
The model file names no subsystems; reactions are grouped by the subsystem or pathway that their identifiers have in BiGG, VMH, KEGG or MetaCyc, so a group may be only a fragment of its pathway.

1. Geranylgeranyl-diphosphate:geranylgeranyl-diphosphate geranylgeranyltransferase, EC 2.5.1.32, 2.5.1.99
   2 Geranylgeranyl diphosphate → PPi + H+ + Prephytoene diphosphate  (cytosol)
   Genes: BP1219

2. prephytoene diphosphate:geranylgeranyl-diphosphate geranylgeranyltransferase, EC 2.5.1.32
   Prephytoene diphosphate → PPi + H+ + 15-cis-Phytoene  (cytosol)
   Genes: BP1219

3. prephytoene diphosphate:geranylgeranyl-diphosphate geranylgeranyltransferase, EC 2.5.1.32
   Prephytoene diphosphate → PPi + H+ + Phytoene  (cytosol)
   Genes: BP1219

Subsystem: Carotenoid biosynthesis